One subsystem of KBase model GCF_002075285.2, a genome-scale metabolic model of Halomicronema hongdechloris C2206: 13 reactions and 11 genes.
The model file names no subsystems; reactions are grouped by the subsystem or pathway that their identifiers have in BiGG, VMH, KEGG or MetaCyc, so a group may be only a fragment of its pathway.

1. dimethyallyl diphosphate:NADP+ oxidoreductase, EC 1.17.1.2
   NADPH + H+ + 1-Hydroxy-2-methyl-2-butenyl 4-diphosphate => H2O + NADP + DMAPP  (cytosol)
   Genes: XM38_RS17855

2. Isopentenyl-diphosphate delta3-delta2-isomerase, EC 5.3.3.2
   Isopentenyldiphosphate <=> DMAPP  (cytosol)
   Genes: XM38_RS06645 or XM38_RS17755

3. Dimethylallyl-diphosphate:isopentenyl-diphosphate, EC 2.5.1.1
   Isopentenyldiphosphate + DMAPP => PPi + H+ + Geranyldiphosphate  (cytosol)
   Genes: XM38_RS01080

4. Geranyl-diphosphate:isopentenyl-diphosphate geranyltrans-transferase, EC 2.5.1.10
   Isopentenyldiphosphate + Geranyldiphosphate => PPi + H+ + Farnesyldiphosphate  (cytosol)
   Genes: XM38_RS15145 or XM38_RS01080

5. trans,trans-Farnesyl-diphosphate:isopentenyl-diphosphate farnesyltranstransferase, EC 2.5.1.29
   Isopentenyldiphosphate + Farnesyldiphosphate => PPi + H+ + Geranylgeranyl diphosphate  (cytosol)
   Genes: XM38_RS15145

6. Undecaprenyl diphosphate synthase, EC 2.5.1.31
   8 Isopentenyldiphosphate + Farnesyldiphosphate <=> 8 PPi + 8 H+ + Bactoprenyl diphosphate  (cytosol)
   Genes: XM38_RS00910

7. 1-Deoxy-D-xylulose-5-phosphate isomeroreductase, EC 1.1.1.267
   NADP + 2-C-methyl-D-erythritol4-phosphate <=> NADPH + H+ + 1-deoxy-D-xylulose5-phosphate  (cytosol)
   Genes: XM38_RS10870

8. 1-hydroxy-2-methyl-2-(E)-butenyl 4-diphosphate reductase (dmpp), EC 1.17.1.2
   NADH + H+ + 1-Hydroxy-2-methyl-2-butenyl 4-diphosphate => H2O + NAD + DMAPP  (cytosol)
   Genes: XM38_RS17855

9. isopentenyl-diphosphate:NAD+ oxidoreductase, EC 1.17.1.2
   NADH + H+ + 1-Hydroxy-2-methyl-2-butenyl 4-diphosphate => H2O + NAD + Isopentenyldiphosphate  (cytosol)
   Genes: XM38_RS17855

10. CTP: 2-C-Methyl-D-erythritol 4-phosphate cytidylyltransferase, EC 2.7.7.60
   CTP + 2-C-methyl-D-erythritol4-phosphate <=> PPi + 4--cytidine5-diphospho-2-C-methyl-D-erythritol  (cytosol)
   Genes: XM38_RS03120

11. ATP:4-(Cytidine 5'-diphospho)-2-C-methyl-D-erythritol 2-phosphotransferase, EC 2.7.1.148
   ATP + 4--cytidine5-diphospho-2-C-methyl-D-erythritol <=> ADP + H+ + 2-phospho-4--cytidine5-diphospho-2-C-methyl-D-erythritol  (cytosol)
   Genes: XM38_RS23220

12. 2-Phospho-4-(cytidine 5'-diphospho)-2-C-methyl-D-erythritol CMP-lyase (cyclizing), EC 4.6.1.12
   2-phospho-4--cytidine5-diphospho-2-C-methyl-D-erythritol <=> CMP + 2-C-methyl-D-erythritol2-4-cyclodiphosphate  (cytosol)
   Genes: XM38_RS24965 and XM38_RS19370

13. isopentenyl-diphosphate:NAD(P)+ oxidoreductase, EC 1.17.1.2
   NADPH + H+ + 1-Hydroxy-2-methyl-2-butenyl 4-diphosphate => H2O + NADP + Isopentenyldiphosphate  (cytosol)
   Genes: XM38_RS17855

Genes: XM38_RS17855, XM38_RS15145, XM38_RS10870, XM38_RS06645, XM38_RS17755, XM38_RS24965, XM38_RS19370, XM38_RS23220, XM38_RS03120, XM38_RS01080, XM38_RS00910

Subsystem: Terpenoid backbone biosynthesis